# Pantothenate and CoA biosynthesis - Sulfitobacter sp. D7
KEGG pathway suld00770
Organism: Sulfitobacter sp. D7 (Prokaryotes > Bacteria > Alphaproteobacteria > Sulfitobacter)
Genes are placed on KEGG's reference pathway by orthology. The organism may not use every step.
Class: Metabolism > Metabolism of cofactors and vitamins

[Coenzyme A biosynthesis, pantothenate => CoA (module M00120, complete in this genome)]
1. Pantothenate => D-4'-Phosphopantothenate. ATP + Pantothenate <=> ADP + D-4'-Phosphopantothenate (R03018, EC 2.7.1.33). Catalysed by type III pantothenate kinase: B5M07_10900.
2. D-4'-Phosphopantothenate => (R)-4'-Phosphopantothenoyl-L-cysteine. CTP + D-4'-Phosphopantothenate + L-Cysteine <=> CMP + Diphosphate + (R)-4'-Phosphopantothenoyl-L-cysteine (R04231, EC 6.3.2.5). Catalysed by phosphopantothenoylcysteine decarboxylase / phosphopantothenate---cysteine ligase: B5M07_02885.
3. (R)-4'-Phosphopantothenoyl-L-cysteine => Pantetheine 4'-phosphate. (R)-4'-Phosphopantothenoyl-L-cysteine <=> Pantetheine 4'-phosphate + CO2 (R03269, EC 4.1.1.36). Catalysed by phosphopantothenoylcysteine decarboxylase / phosphopantothenate---cysteine ligase: B5M07_02885.
4. Pantetheine 4'-phosphate <=> Dephospho-CoA. ATP + Pantetheine 4'-phosphate <=> Diphosphate + Dephospho-CoA (R03035, EC 2.7.7.3). Catalysed by pantetheine-phosphate adenylyltransferase: B5M07_07965.
5. Dephospho-CoA => CoA. ATP + Dephospho-CoA <=> ADP + CoA (R00130, EC 2.7.1.24). Catalysed by dephospho-CoA kinase: B5M07_00515.

[Pyrimidine degradation, uracil => beta-alanine, thymine => 3-aminoisobutanoate (module M00046, complete in this genome)]
1. Uracil <=> 5,6-Dihydrouracil. 5,6-Dihydrouracil + NAD+ <=> Uracil + NADH + H+ (R00977, EC 1.3.1.1). Catalysed by dihydropyrimidine dehydrogenase (NAD+) subunit PreT: B5M07_03020; dihydropyrimidine dehydrogenase (NAD+) subunit PreA: B5M07_03025.
2. 5,6-Dihydrouracil => 3-Ureidopropionate. 5,6-Dihydrouracil + H2O <=> 3-Ureidopropionate (R02269, EC 3.5.2.2). Catalysed by dihydropyrimidinase: B5M07_03045.
3. 3-Ureidopropionate => beta-Alanine. 3-Ureidopropionate + H2O <=> beta-Alanine + CO2 + Ammonia (R00905, EC 3.5.1.6). Catalysed by beta-ureidopropionase / N-carbamoyl-L-amino-acid hydrolase: B5M07_02295, B5M07_03040, B5M07_04055.
4. New starting compound: Thymine => (R)-5,6-Dihydrothymine. (R)-5,6-Dihydrothymine + NAD+ <=> Thymine + NADH + H+ (R11026, EC 1.3.1.1). Catalysed by dihydropyrimidine dehydrogenase (NAD+) subunit PreT: B5M07_03020; dihydropyrimidine dehydrogenase (NAD+) subunit PreA: B5M07_03025.
5. (R)-5,6-Dihydrothymine => (R)-3-Ureidoisobutyrate. (R)-5,6-Dihydrothymine + H2O <=> (R)-3-Ureidoisobutyrate (R03055, EC 3.5.2.2). Catalysed by dihydropyrimidinase: B5M07_03045.
6. (R)-3-Ureidoisobutyrate => (R)-3-Amino-2-methylpropanoate. (R)-3-Ureidoisobutyrate + H2O <=> (R)-3-Amino-2-methylpropanoate + CO2 + Ammonia (R04666, EC 3.5.1.6). Catalysed by beta-ureidopropionase / N-carbamoyl-L-amino-acid hydrolase: B5M07_02295, B5M07_03040, B5M07_04055.

[Further reactions]
2-Dehydropantoate <=> (R)-Pantoate. (R)-Pantoate + NADP+ <=> 2-Dehydropantoate + NADPH + H+ (R02472, EC 1.1.1.169). Catalysed by 2-dehydropantoate 2-reductase: B5M07_05790.
L-Valine <=> 3-Methyl-2-oxobutanoic acid. L-Valine + 2-Oxoglutarate <=> 3-Methyl-2-oxobutanoic acid + L-Glutamate (R01214, EC 2.6.1.42). Catalysed by branched-chain amino acid aminotransferase: B5M07_01405, B5M07_03525, B5M07_05125.
3-Aminopropanal => beta-Alanine. 3-Aminopropanal + NAD+ + H2O <=> beta-Alanine + NADH + H+ (R00904, EC 1.2.1.3). Catalysed by aldehyde dehydrogenase (NAD+): B5M07_02205, B5M07_10300, B5M07_16640.
Pantetheine 4'-phosphate <=> Dephospho-CoA. Dephospho-CoA + H2O <=> Pantetheine 4'-phosphate + AMP (R03036, EC 3.6.1.9). Catalysed by nucleoside triphosphate diphosphatase: B5M07_08730.
CoA + Apo-[acyl-carrier protein] => Acyl-carrier protein + Adenosine 3',5'-bisphosphate. CoA + Apo-[acyl-carrier protein] <=> Adenosine 3',5'-bisphosphate + Acyl-carrier protein (R01625, EC 2.7.8.7). Catalysed by holo-[acyl-carrier protein] synthase: B5M07_15665.
Pyruvate => (S)-2-Acetolactate. (S)-2-Acetolactate + CO2 <=> 2 Pyruvate (R00226, EC 2.2.1.6). Catalysed by acetolactate synthase I/II/III large subunit: B5M07_04340, B5M07_09485, B5M07_10580, B5M07_17180; acetolactate synthase I/III small subunit: B5M07_10585.
(S)-2-Acetolactate => (R)-2,3-Dihydroxy-3-methylbutanoate. (R)-2,3-Dihydroxy-3-methylbutanoate + NADP+ <=> (S)-2-Acetolactate + NADPH + H+ (R04439, EC 1.1.1.86). Catalysed by ketol-acid reductoisomerase: B5M07_11485.
(R)-2,3-Dihydroxy-3-methylbutanoate => 3-Methyl-2-oxobutanoic acid. (R)-2,3-Dihydroxy-3-methylbutanoate <=> 3-Methyl-2-oxobutanoic acid + H2O (R04441, EC 4.2.1.9). Catalysed by dihydroxy-acid dehydratase: B5M07_15960.
Pantetheine => Pantetheine 4'-phosphate. ATP + Pantetheine <=> ADP + Pantetheine 4'-phosphate (R02971, EC 2.7.1.33). Catalysed by type III pantothenate kinase: B5M07_10900.
N-((R)-Pantothenoyl)-L-cysteine => (R)-4'-Phosphopantothenoyl-L-cysteine. ATP + N-((R)-Pantothenoyl)-L-cysteine <=> ADP + (R)-4'-Phosphopantothenoyl-L-cysteine (R04391, EC 2.7.1.33). Catalysed by type III pantothenate kinase: B5M07_10900.

[Modules complete in this genome]
Valine/isoleucine biosynthesis, pyruvate => valine / 2-oxobutanoate => isoleucine (M00019)
Pyrimidine degradation, uracil => beta-alanine, thymine => 3-aminoisobutanoate (M00046)
Coenzyme A biosynthesis, pantothenate => CoA (M00120)
